Pathway: Carbon fixation in photosynthetic organisms - Corynebacterium pseudotuberculosis 1/06-A
KEGG pathway cod00710
Organism: Corynebacterium pseudotuberculosis 1/06-A (Prokaryotes > Bacteria > Actinomycetota > Corynebacterium)
Derived from the reference map by orthology, which does not show that the pathway is active here.
Class: Metabolism > Energy metabolism

CAM (Crassulacean acid metabolism), dark (module M00168, complete in this genome)
Step 1: Phosphoenolpyruvate + CO2 => Oxaloacetate. Orthophosphate + Oxaloacetate <=> H2O + Phosphoenolpyruvate + CO2 (R00345, EC 4.1.1.31). Catalysed by phosphoenolpyruvate carboxylase: ppc (Cp106_1086).
Step 2: Oxaloacetate => (S)-Malate. (S)-Malate + NAD+ <=> Oxaloacetate + NADH + H+ (R00342, EC 1.1.1.37). Catalysed by malate dehydrogenase: mdh (Cp106_1555).

Reductive pentose phosphate cycle (Calvin cycle) (module M00165, partly present)
Step 1: CO2 + D-Ribulose 1,5-bisphosphate => 3-Phospho-D-glycerate. Reaction R00024. No gene is listed for this step.
Step 2: 3-Phospho-D-glycerate => 3-Phospho-D-glyceroyl phosphate. ATP + 3-Phospho-D-glycerate <=> ADP + 3-Phospho-D-glyceroyl phosphate (R01512, EC 2.7.2.3). Catalysed by phosphoglycerate kinase: pgk (Cp106_1088).
Step 3: 3-Phospho-D-glyceroyl phosphate => D-Glyceraldehyde 3-phosphate. D-Glyceraldehyde 3-phosphate + Orthophosphate + NAD+ <=> 3-Phospho-D-glyceroyl phosphate + NADH + H+ (R01061, EC 1.2.1.12). Catalysed by glyceraldehyde 3-phosphate dehydrogenase (phosphorylating): gapA (Cp106_0678), gap (Cp106_1089).
Step 4: D-Glyceraldehyde 3-phosphate <=> Glycerone phosphate (R01015, EC 5.3.1.1). Catalysed by triosephosphate isomerase (TIM): tpiA (Cp106_1087).
Step 5: D-Glyceraldehyde 3-phosphate + Glycerone phosphate => D-Fructose 1,6-bisphosphate. D-Fructose 1,6-bisphosphate <=> Glycerone phosphate + D-Glyceraldehyde 3-phosphate (R01068, EC 4.1.2.13). Catalysed by fructose-bisphosphate aldolase, class II: fbaA (Cp106_1820).
Step 6: D-Fructose 1,6-bisphosphate => D-Fructose 6-phosphate. D-Fructose 1,6-bisphosphate + H2O <=> D-Fructose 6-phosphate + Orthophosphate (R00762, EC 3.1.3.11). Catalysed by fructose-1,6-bisphosphatase II: glpX (Cp106_0722).
Step 7: D-Fructose 6-phosphate + D-Glyceraldehyde 3-phosphate <=> D-Erythrose 4-phosphate + D-Xylulose 5-phosphate (R01067, EC 2.2.1.1). Catalysed by transketolase: tkt (Cp106_1080).
Step 8: D-Erythrose 4-phosphate + Glycerone phosphate => Sedoheptulose 1,7-bisphosphate. Sedoheptulose 1,7-bisphosphate <=> Glycerone phosphate + D-Erythrose 4-phosphate (R01829, EC 4.1.2.13). Catalysed by fructose-bisphosphate aldolase, class II: fbaA.
Step 9: From the product of step 7: D-Erythrose 4-phosphate + D-Fructose 6-phosphate => Sedoheptulose 7-phosphate + D-Glyceraldehyde 3-phosphate. Sedoheptulose 7-phosphate + D-Glyceraldehyde 3-phosphate <=> D-Erythrose 4-phosphate + D-Fructose 6-phosphate (R08575, EC 2.2.1.2). Catalysed by transaldolase: tal (Cp106_1081).
Step 10: From the product of step 8: Sedoheptulose 1,7-bisphosphate => Sedoheptulose 7-phosphate. Reaction R01845. No gene is listed for this step.
Step 11: Sedoheptulose 7-phosphate + D-Glyceraldehyde 3-phosphate <=> D-Ribose 5-phosphate + D-Xylulose 5-phosphate (R01641, EC 2.2.1.1). Catalysed by transketolase: tkt.
Step 12: D-Ribose 5-phosphate <=> D-Ribulose 5-phosphate (R01056, EC 5.3.1.6). Catalysed by ribose 5-phosphate isomerase B: rpiB (Cp106_1567).
Step 13: From the product of step 11: D-Xylulose 5-phosphate => D-Ribulose 5-phosphate. D-Ribulose 5-phosphate <=> D-Xylulose 5-phosphate (R01529, EC 5.1.3.1). Catalysed by ribulose-phosphate 3-epimerase: rpe (Cp106_1099).
Step 14: D-Ribulose 5-phosphate => D-Ribulose 1,5-bisphosphate. Reaction R01523. No gene is listed for this step.

Modules complete in this genome
- CAM (Crassulacean acid metabolism), dark (M00168)
